One subsystem of CLasA4_BM7 (cristalzucsd/Liberibacter), a genome-scale metabolic model of an organism or community that the file does not name: 10 reactions.

Boundary reactions, extracellular space, both ways: L-Glutamine; L-Asparagine; L-Tryptophan; Urea CH4N2O.
Boundary reactions, extracellular space, leaves the system: Biotin; Inosine; (R)-Pantothenate; 4-Aminobenzoate; Riboflavin C17H20N4O6; Thiamin.

Subsystem: Exchange